One subsystem of ecModel_batch_improved (Yeast-Species-GEMs, ec_yHMPu5000034710_Kluyveromyces_dobzhanskii_GEM), a genome-scale metabolic model of an organism that the file does not name: 41 reactions and 18 genes.

reaction | equation | compartment | EC | gene rule | PMID
aldehyde dehydrogenase (acetylaldehyde, NAD) | acetaldehyde + H2O + NAD → acetate + 2 H+ + NADH | mitochondrion | 1.2.1.5 | A0A0A8L867_9SACH or A0A0A8L498_9SACH or A0A0A8L7U3_9SACH | -
aldehyde dehydrogenase (acetylaldehyde, NADP) | acetaldehyde + H2O + NADP(+) → acetate + 2 H+ + NADPH | mitochondrion | 1.2.1.5 | A0A0A8L867_9SACH or A0A0A8L498_9SACH or A0A0A8L7U3_9SACH | -
aldehyde dehydrogenase (indole-3-acetaldehyde, NAD) | H2O + indol-3-ylacetaldehyde + NAD → 2 H+ + indole-3-acetate + NADH | mitochondrion | 1.2.1.5 | A0A0A8L867_9SACH or A0A0A8L498_9SACH or A0A0A8L7U3_9SACH | -
aldehyde dehydrogenase (indole-3-acetaldehyde, NADP) | H2O + indol-3-ylacetaldehyde + NADP(+) → 2 H+ + indole-3-acetate + NADPH | mitochondrion | 1.2.1.5 | A0A0A8L867_9SACH or A0A0A8L498_9SACH or A0A0A8L7U3_9SACH | -
Aminobutyraldehyde dehydrogenase | 4-aminobutanal + H2O + NAD → gamma-aminobutyrate + 2 H+ + NADH | mitochondrion | 1.2.1.5 | A0A0A8L867_9SACH or A0A0A8L498_9SACH or A0A0A8L7U3_9SACH | -
cytosine deaminase | cytosine + H+ + H2O → ammonium + uracil | cytoplasm | 3.5.4.1 | A0A0A8L2S6_9SACH | -
poylamine oxidase | H2O + N(1)-acetylspermine + oxygen → 3-aminopropanal + hydrogen peroxide + N(1)-acetylspermidine | cytoplasm | 1.5.3.17 | A0A0A8L642_9SACH or A0A0A8L642_9SACH | -
polyamine oxidase | H2O + N(1)-acetylspermidine + oxygen → 3-aminopropanal + hydrogen peroxide + N-acetylputrescine | cytoplasm | 1.5.3.17 | A0A0A8L642_9SACH or A0A0A8L642_9SACH | -
adenosylmethionine decarboxylase (No1) | H+ + S-adenosyl-L-methionine + 0.0001634 prot_A0A0A8L2A9 → carbon dioxide + S-adenosylmethioninamine | cytoplasm | - | A0A0A8L2A9_9SACH | -
spermidine synthase | putrescine + S-adenosylmethioninamine → 5'-S-methyl-5'-thioadenosine + H+ + spermidine | cytoplasm | 2.5.1.16 | A0A0A8L0P5_9SACH | -
spermine synthase | S-adenosylmethioninamine + spermidine → 5'-S-methyl-5'-thioadenosine + H+ + spermine | cytoplasm | 2.5.1.22 | A0A0A8L734_9SACH | -
poylamine oxidase | H2O + oxygen + spermine → 3-aminopropanal + hydrogen peroxide + spermidine | cytoplasm | 1.5.3.17 | A0A0A8L642_9SACH or A0A0A8L642_9SACH | -
arginase (No1) | H2O + L-arginine + 5.1728e-07 prot_A0A0A8LAL4 → ornithine + urea | cytoplasm | - | A0A0A8LAL4_9SACH | -
ornithine decarboxylase | H+ + ornithine → carbon dioxide + putrescine | cytoplasm | 4.1.1.17 | A0A0A8L1L6_9SACH | -
ornithine transaminase (No1) | 2-oxoglutarate + ornithine + 6.4599e-05 prot_A0A0A8L256 → L-glutamate + L-glutamic 5-semialdehyde | cytoplasm | - | A0A0A8L256_9SACH | -
glutamate 5-kinase | ATP + L-glutamate → ADP + L-gamma-glutamyl phosphate | cytoplasm | 2.7.2.11 | A0A0A8L2B4_9SACH | -
glutamate-5-semialdehyde dehydrogenase | H+ + L-gamma-glutamyl phosphate + NADPH → L-glutamic 5-semialdehyde + NADP(+) + phosphate | cytoplasm | 1.2.1.41 | A0A0A8LAR8_9SACH | -
aldehyde dehydrogenase (acetaldehyde, NADP) | acetaldehyde + H2O + NADP(+) → acetate + 2 H+ + NADPH | cytoplasm | 1.2.1.4 | A0A0A8L867_9SACH or A0A0A8L498_9SACH or A0A0A8L7U3_9SACH | -
aldehyde dehydrogenase (indole-3-acetaldehyde, NADP) | H2O + indol-3-ylacetaldehyde + NADP(+) → 2 H+ + indole-3-acetate + NADPH | cytoplasm | 1.2.1.4 | A0A0A8L867_9SACH or A0A0A8L498_9SACH or A0A0A8L7U3_9SACH | -
aspartate transaminase (reversible) (arm) | L-glutamate + oxaloacetate → pmet_r_0216_REV | cytoplasm | - | A0A0A8LBA8_9SACH or A0A0A8LCR1_9SACH | -
aspartate transaminase (reversible) (No1) | 4.8393e-07 prot_A0A0A8LBA8 + pmet_r_0216_REV → 2-oxoglutarate + L-aspartate | cytoplasm | - | A0A0A8LBA8_9SACH | -
L-erythro-4-hydroxyglutamate:2-oxoglutarate aminotransferase | 2-oxoglutarate + erythro-4-hydroxy-L-glutamic acid → 4-hydroxy-2-oxoglutarate + L-glutamate | cytoplasm | 2.6.1.1 | A0A0A8LBA8_9SACH | -
aspartate transaminase (arm) | 2-oxoglutarate + L-aspartate → pmet_r_0216 | cytoplasm | - | A0A0A8LBA8_9SACH or A0A0A8LCR1_9SACH | -
aspartate transaminase (No1) | pmet_r_0216 + 8.6266e-07 prot_A0A0A8LBA8 → L-glutamate + oxaloacetate | cytoplasm | - | A0A0A8LBA8_9SACH | -
aspartate transaminase (No2) | pmet_r_0216 + 8.6266e-07 prot_A0A0A8LCR1 → L-glutamate + oxaloacetate | cytoplasm | - | A0A0A8LCR1_9SACH | -
aspartate transaminase (reversible) (No2) | 4.8393e-07 prot_A0A0A8LCR1 + pmet_r_0216_REV → 2-oxoglutarate + L-aspartate | cytoplasm | - | A0A0A8LCR1_9SACH | -
L-hydroxyproline reductase (NADP) (No1) | 1-pyrroline-3-hydroxy-5-carboxylic acid + 2 H+ + NADPH + 4.0026e-07 prot_A0A0A8L4I0 → L-proline + NADP(+) | cytoplasm | - | A0A0A8L4I0_9SACH | -
proline oxidase (NAD) (No1) | FAD [mitochondrion] + L-proline [mitochondrion] + 0.00015319 prot_A0A0A8L527 [cytoplasm] → 1-pyrroline-5-carboxylate [mitochondrion] + FADH2 [mitochondrion] | several | - | A0A0A8L527_9SACH | -
1-pyrroline-5-carboxylate dehydrogenase (No1) | 1-pyrroline-5-carboxylate [mitochondrion] + 2 H2O [mitochondrion] + NAD [mitochondrion] + 0.00018519 prot_A0A0A8L4N4 [cytoplasm] → H+ [mitochondrion] + L-glutamate [mitochondrion] + NADH [mitochondrion] | several | - | A0A0A8L4N4_9SACH | -
aspartate transaminase (No1) | L-glutamate [mitochondrion] + oxaloacetate [mitochondrion] + 4.8393e-07 prot_A0A0A8LCR1 [cytoplasm] → 2-oxoglutarate [mitochondrion] + L-aspartate [mitochondrion] | several | - | A0A0A8LCR1_9SACH | -
L-erythro-4-hydroxyglutamate:2-oxoglutarate aminotransferase (No1) | 2-oxoglutarate [mitochondrion] + erythro-4-hydroxy-L-glutamic acid [mitochondrion] + 8.6266e-07 prot_A0A0A8LCR1 [cytoplasm] → 4-hydroxy-2-oxoglutarate [mitochondrion] + L-glutamate [mitochondrion] | several | - | A0A0A8LCR1_9SACH | -
1-pyrroline-5-carboxylate dehydrogenase (reversible) (No1) | H+ [mitochondrion] + L-glutamate [mitochondrion] + NADH [mitochondrion] + 0.00018519 prot_A0A0A8L4N4 [cytoplasm] → 1-pyrroline-5-carboxylate [mitochondrion] + 2 H2O [mitochondrion] + NAD [mitochondrion] | several | - | A0A0A8L4N4_9SACH | -
pyrroline-5-carboxylate reductase (No1) | 1-pyrroline-5-carboxylate + 2 H+ + NADPH + 4.0026e-07 prot_A0A0A8L4I0 → L-proline + NADP(+) | cytoplasm | - | A0A0A8L4I0_9SACH | -
aspartate transaminase | 2-oxoglutarate + L-aspartate → L-glutamate + oxaloacetate | peroxisome | 2.6.1.1 | A0A0A8LBA8_9SACH | -
tyrosine transaminase | 3-(4-hydroxyphenyl)pyruvate + L-glutamate → 2-oxoglutarate + L-tyrosine | peroxisome | 2.6.1.1 | A0A0A8LBA8_9SACH | -
L-erythro-4-hydroxyglutamate:2-oxoglutarate aminotransferase | 2-oxoglutarate + erythro-4-hydroxy-L-glutamic acid → 4-hydroxy-2-oxoglutarate + L-glutamate | peroxisome | 2.6.1.1 | A0A0A8LBA8_9SACH | -
aspartate transaminase (reversible) | L-glutamate + oxaloacetate → 2-oxoglutarate + L-aspartate | peroxisome | 2.6.1.1 | A0A0A8LBA8_9SACH | -
L-1-pyrroline-3-hydroxy-5-carboxylate dehydrogenase (No1) | 1-pyrroline-3-hydroxy-5-carboxylic acid [mitochondrion] + 2 H2O [mitochondrion] + NAD [mitochondrion] + 0.00018519 prot_A0A0A8L4N4 [cytoplasm] → erythro-4-hydroxy-L-glutamic acid [mitochondrion] + H+ [mitochondrion] + NADH [mitochondrion] | several | - | A0A0A8L4N4_9SACH | -
L-1-pyrroline-3-hydroxy-5-carboxylate dehydrogenase (reversible) (No1) | erythro-4-hydroxy-L-glutamic acid [mitochondrion] + H+ [mitochondrion] + NADH [mitochondrion] + 0.00018519 prot_A0A0A8L4N4 [cytoplasm] → 1-pyrroline-3-hydroxy-5-carboxylic acid [mitochondrion] + 2 H2O [mitochondrion] + NAD [mitochondrion] | several | - | A0A0A8L4N4_9SACH | -
L-4-hydroxyglutamate semialdehyde dehydrogenase (reversible) (No1) | erythro-4-hydroxy-L-glutamic acid [mitochondrion] + 2 H+ [mitochondrion] + NADH [mitochondrion] + 0.00018519 prot_A0A0A8L4N4 [cytoplasm] → H2O [mitochondrion] + L-4-hydroxyglutamic semialdehyde [mitochondrion] + NAD [mitochondrion] | several | - | A0A0A8L4N4_9SACH | -
L-4-hydroxyglutamate semialdehyde dehydrogenase (No1) | H2O [mitochondrion] + L-4-hydroxyglutamic semialdehyde [mitochondrion] + NAD [mitochondrion] + 0.00018519 prot_A0A0A8L4N4 [cytoplasm] → erythro-4-hydroxy-L-glutamic acid [mitochondrion] + 2 H+ [mitochondrion] + NADH [mitochondrion] | several | - | A0A0A8L4N4_9SACH | -

Genes: A0A0A8L867_9SACH, A0A0A8L498_9SACH, A0A0A8L7U3_9SACH, A0A0A8LBA8_9SACH, A0A0A8L2S6_9SACH, A0A0A8L2B4_9SACH, A0A0A8LAR8_9SACH, A0A0A8L1L6_9SACH, A0A0A8L642_9SACH, A0A0A8L0P5_9SACH, A0A0A8L734_9SACH, A0A0A8L4N4_9SACH, A0A0A8L2A9_9SACH, A0A0A8LAL4_9SACH, A0A0A8LCR1_9SACH, A0A0A8L4I0_9SACH, A0A0A8L256_9SACH, A0A0A8L527_9SACH

Subsystem: Arginine and proline metabolism